KBase model GCF_000949425.1: Histidine metabolism
Organism: Paenibacillus sp. IHBB 10380
11 reactions and 10 genes.
The model file names no subsystems; reactions are grouped by the subsystem or pathway that their identifiers have in BiGG, VMH, KEGG or MetaCyc, so a group may be only a fragment of its pathway.

- 2-Oxoglutarate + L-histidinol-phosphate ⇌ L-Glutamate + imidazole acetol-phosphate in the cytosol. 5-Amino-2-oxopentanoate:2-oxoglutarate aminotransferase (EC 2.6.1.9), encoded by UB51_RS05525.
- ATP + PRPP → PPi + H+ + Phosphoribosyl-ATP in the cytosol. 1-(5-phospho-D-ribosyl)-ATP:diphosphate phospho-alpha-D-ribosyl-transferase (EC 2.4.2.17), encoded by UB51_RS22830.
- H2O + Phosphoribosyl-ATP → PPi + 2 H+ + Phosphoribosyl-AMP in the cytosol. Phosphoribosyl-ATP pyrophosphohydrolase (EC 3.6.1.31), encoded by UB51_RS22860.
- H2O + Phosphoribosyl-AMP ⇌ phosphoribosylformiminoaicar-phosphate in the cytosol. 1-(5-phospho-D-ribosyl)-AMP 1,6-hydrolase (EC 3.5.4.19), encoded by UB51_RS22860.
- H+ + phosphoribosylformiminoaicar-phosphate ⇌ phosphoribulosylformimino-AICAR-phosphate in the cytosol. N-(5'-Phospho-D-ribosylformimino)-5-amino-1- (5''-phospho-D-ribosyl)-4-imidazolecarboxamide ketol-isomerase (EC 5.3.1.16), encoded by UB51_RS22850.
- L-Glutamine + phosphoribulosylformimino-AICAR-phosphate → L-Glutamate + 2 H+ + D-erythro-imidazol-glycerol-phosphate + AICAR in the cytosol. Imidazole-glycerol-3-phosphate synthase (EC 2.4.2.-, 4.1.3.-, 4.3.2.10), encoded by UB51_RS22855 and UB51_RS22845.
- D-erythro-imidazol-glycerol-phosphate → H2O + imidazole acetol-phosphate in the cytosol. D-erythro-1-(Imidazol-4-yl)glycerol 3-phosphate hydro-lyase (EC 4.2.1.19), encoded by UB51_RS22840.
- H2O + L-histidinol-phosphate → Phosphate + L-Histidinol in the cytosol. L-Histidinol-phosphate phosphohydrolase (EC 3.1.3.15), encoded by UB51_RS22865.
- NAD + L-Histidinol ⇌ NADH + H+ + L-Histidinal in the cytosol. L-Histidinol:NAD+ oxidoreductase (EC 1.1.1.23), encoded by UB51_RS22835.
- H2O + NAD + L-Histidinal → NADH + 2 H+ + L-Histidine in the cytosol. L-Histidinal:NAD+ oxidoreductase (EC 1.1.1.23), encoded by UB51_RS22835.
- H2O + NAD + Imidazole acetaldehyde → NADH + 2 H+ + 4-Imidazoleacetate in the cytosol. Imidazole acetaldehyde:NAD+ oxidoreductase (EC 1.2.1.3), encoded by UB51_RS20670.

Genes: UB51_RS05525, UB51_RS22830, UB51_RS22865, UB51_RS22835, UB51_RS22860, UB51_RS22850, UB51_RS22855, UB51_RS22845, UB51_RS20670, UB51_RS22840